Reactions with no subsystem in Bacillus subtilis subsp spizizenii TU B 10
Subsystem of AGORA2 Bacillus subtilis subsp spizizenii TU B 10, a genome-scale metabolic model of Bacillus subtilis subsp spizizenii TU B 10, version 2.01. It holds 22 reactions and 38 genes.

1. ATP synthase (four protons for one ATP), EC 3.6.3.14
   ADP [cytosol] + 4 H+ [extracellular space] + phosphate [cytosol] => ATP [cytosol] + H2O [cytosol] + 3 H+ [cytosol]
   Genes: atpD and GYO_RS40895 and GYO_RS40875 and unknown genes and atpA and unknown gene and atpI and atpG

2. cytochrome oxidase bd (ubiquinol-8: 2 protons), EC 1.10.3.14
   2 H+ [cytosol] + 0.5 O2 [cytosol] + Ubiquinol-8 [cytosol] => H2O [cytosol] + 2 H+ [extracellular space] + Ubiquinone-8 [cytosol]
   Genes: ((GYO_RS37395 or cydB) and (GYO_RS37390 or cydA)) or unknown genes and sdhC and unknown genes and cydD and unknown gene and cydC and unknown genes

3. menaquinol oxidase (7:2 protons), EC 1.10.3.12
   4 H+ [cytosol] + Menaquinol 7 [cytosol] + 0.5 O2 [cytosol] => H2O [cytosol] + 4 H+ [extracellular space] + Menaquinone 7 [cytosol]
   Genes: qoxD and qoxC and qoxB and qoxA

4. Cytochrome-c reductase (menaquinol 7: 3 protons), EC 1.10.2.2
   2 Ferricytochrome c [cytosol] + H+ [cytosol] + Menaquinol 7 [cytosol] <=> 2 Ferrocytochrome C [cytosol] + 3 H+ [extracellular space] + Menaquinone 7 [cytosol]
   Genes: GYO_RS33435 and qcrB and GYO_RS33425

5. cytochrome-c oxidase (2 protons), EC 1.9.3.1
   2 Ferrocytochrome C + 2 H+ + 0.5 O2 => 2 Ferricytochrome c + H2O  (cytosol)
   Genes: coxB or ctaF or ctaD or ctaE

6. cytochrome-c oxidase (H+/e- = 2), EC 1.9.3.1
   2 Ferrocytochrome C [cytosol] + 6 H+ [cytosol] + 0.5 O2 [cytosol] => 2 Ferricytochrome c [cytosol] + H2O [cytosol] + 4 H+ [extracellular space]
   Genes: ctaF and coxB and ctaE and ctaD

7. FMNH2-dependent monooxygenase, EC 1.14.14.5
   Reduced FMN + Isethionic acid + O2 => FMN + glycolaldehyde + H2O + H+ + Sulfite  (cytosol)
   Genes: ssuD

8. FMNH2-dependent monooxygenase (methanesulfonate), EC 1.14.14.34, 1.14.14.5, 1.14.14.
   Reduced FMN + methanesulfonate + O2 => formaldehyde + FMN + H2O + H+ + Sulfite  (cytosol)
   Genes: ssuD

9. FMNH2-dependent monooxygenase (ethanesulfonate)
   ethanesulfonate + Reduced FMN + O2 => Acetaldehyde + FMN + H2O + H+ + Sulfite  (cytosol)
   Genes: ssuD

10. FMNH2-dependent monooxygenase (butanesulfonate), EC 1.14.14.5
   butanesulfonate + Reduced FMN + O2 => Butanal + FMN + H2O + H+ + Sulfite  (cytosol)
   Genes: ssuD

11. FMN-dependent monooxygenase (hexanesulfonate)
   Reduced FMN + hexanesulfonate + O2 => FMN + H2O + H+ + hexanal + Sulfite  (cytosol)
   Genes: ssuD

12. FMNH2-dependent monooxygenase (sulfoacetate)
   Reduced FMN + O2 + sulfoacetate => FMN + glyoxylate + H2O + H+ + Sulfite  (cytosol)
   Genes: ssuD

13. hydrogenase (ubiquinone-8: 2 protons), EC 1.12.99.6
   Hydrogen [cytosol] + 2 H+ [cytosol] + Ubiquinone-8 [cytosol] => 2 H+ [extracellular space] + Ubiquinol-8 [cytosol]
   Genes: unknown genes and (cydA or GYO_RS37390) and unknown genes

14. NADH dehydrogenase (ubiquinone-8 ), EC 1.6.5.3
   H+ + NADH + Ubiquinone-8 => NAD+ + Ubiquinol-8  (cytosol)
   Genes: (GYO_RS28985 or GYO_RS38250 or GYO_RS38300 or GYO_RS35275) or GYO_RS23470

15. NADH dehydrogenase (demethylmenaquinone-8 & 0 protons), EC 1.6.5.3
   2-Demethylmenaquinone 8 + H+ + NADH => 2-Demethylmenaquinol 8 + NAD+  (cytosol)
   Genes: (GYO_RS38300 or GYO_RS38250 or GYO_RS35275 or GYO_RS28985) or GYO_RS23470

16. Nitrate reductase (Ubiquinol-8), EC 1.7.99.4
   2 H+ [cytosol] + Nitrate [cytosol] + Ubiquinol-8 [cytosol] => H2O [cytosol] + 2 H+ [extracellular space] + Nitrite [cytosol] + Ubiquinone-8 [cytosol]
   Genes: nasC or (GYO_RS41130 and narJ and narH and narI)

17. nitrite Reductase (NADH), EC 1.7.1.15
   5 H+ + 3 NADH + Nitrite => 2 H2O + 3 NAD+ + Ammonium  (cytosol)
   Genes: nirD and (nasD or nirB) and nasC

18. Nitrite reductase (NADP), EC 1.7.1.4
   5 H+ + 3 NADPH + Nitrite => 2 H2O + 3 NADP+ + Ammonium  (cytosol)
   Genes: (nirB or nasD) or nirD

19. cytochrome oxidase bd (menaquinol-8: 2 protons), EC 1.10.3.12
   2 H+ [cytosol] + Menaquinol 8 [cytosol] + 0.5 O2 [cytosol] => H2O [cytosol] + 2 H+ [extracellular space] + Menaquinone 8 [cytosol]
   Genes: (cydA or GYO_RS37390) or (cydB or GYO_RS37395) or sdhC

20. NADH dehydrogenase (menaquinone-8 & 0 protons), EC 1.6.5.3
   H+ + Menaquinone 8 + NADH => Menaquinol 8 + NAD+  (cytosol)
   Genes: (GYO_RS38300 or GYO_RS38250 or GYO_RS35275 or GYO_RS28985) or GYO_RS23470

21. Nitrate reductase (Menaquinol-8), EC 1.7.99.4
   2 H+ [cytosol] + Menaquinol 8 [cytosol] + Nitrate [cytosol] => H2O [cytosol] + 2 H+ [extracellular space] + Menaquinone 8 [cytosol] + Nitrite [cytosol]
   Genes: (nirB or nasD) or nasC or (narI and narH and narJ and GYO_RS41130)

22. bio1
   0.0079397 10-Formyltetrahydrofolate + 0.0079397 2-Demethylmenaquinone 8 + 0.0079397 5-Methyltetrahydrofolate + 0.0079397 acyl carrier protein + 0.0018061 Peptidoglycan polymer (n subunits) + 0.0079397 Adenosylcobalamin + 0.0018061 Anteisoheptadecanoyllipoteichoic acid (n=24), linked, unsubstituted + 0.0018061 Anteisoheptadecanoyllipoteichoic acid (n=24), linked, N-acetyl-D-glucosamine + 0.0018061 Anteisoheptadecanoyllipoteichoic acid (n=24), linked, D-alanine substituted + 0.0018061 Anteisoheptadecanoyllipoteichoic acid (n=24), linked, glucose substituted + 0.26756 L-alanine + 0.0079397 S-Adenosyl-L-methionine + 0.1934 L-arginine + 0.14833 L-asparagine + 0.14833 L-aspartate + 41.2914 ATP + 0.0079397 calcium(2+) + 0.0079397 Chloride + 0.0085871 cardiolipin (tetraoctadecanoyl, n-C18:0) + 0.0085871 cardiolipin (14-methyl-hexadecanoyl, anteiso-C17) + 0.0085871 cardiolipin (15-methyl-hexadecanoyl, iso-C17) + 0.0079397 CoA + 0.0079397 Co2+ + 0.026124 CTP + 0.0079397 Cu2+ + 0.056954 L-cysteine + 0.015104 dATP + 0.011771 dCTP + 0.011771 dGTP + DNA replication + 0.015104 dTTP + 0.0079397 FAD + 0.0079397 Fe2+ + 0.0079397 Fe3+ + 0.261 L-glutamine + 0.261 L-glutamate + 0.40933 Glycine + 0.0018061 glycerol teichoic acid (n=45), linked, unsubstituted + 0.0018061 glycerol teichoic acid (n=45), linked, D-ala substituted + 0.0018061 glycerol teichoic acid (n=45), linked, glucose substituted + 0.0079397 Reduced glutathione + 0.042403 GTP + 41.257 H+ + 0.081948 L-histidine + 0.0018061 Isoheptadecanoyllipoteichoic acid (n=24), linked, unsubstituted + 0.0018061 Isoheptadecanoyllipoteichoic acid (n=24), linked, N-acetyl-D-glucosamine + 0.0018061 Isoheptadecanoyllipoteichoic acid (n=24), linked, D-alanine substituted + 0.0018061 Isoheptadecanoyllipoteichoic acid (n=24), linked, glucose substituted + 0.27043 L-isoleucine + 0.0079397 potassium + 0.34746 L-leucine + 0.3237 L-lysine + 0.1135 L-methionine + 0.0079397 magnesium + 0.0079397 Mn2+ + 0.0079397 Menaquinone 8 + 0.0079397 NAD+ + 0.0079397 NADP+ + 0.0085871 phosphatidylethanolamine (dioctadecanoyl, n-C18:0) + 0.0085871 Phosphatidylethanolamine (14-methyl-hexadecanoyl, anteiso-C17) + 0.0085871 Phosphatidylethanolamine (15-methyl-hexadecanoyl, iso-C17) + 0.0085871 Phosphatidylglycerol (dioctadecanoyl, n-C18:0) + 0.0085871 Phosphatidylglycerol (14-methyl-hexadecanoyl, anteiso-C17) + 0.0085871 Phosphatidylglycerol (15-methyl-hexadecanoyl, iso-C17) + 0.17619 L-phenylalanine + 0.0079397 Protoheme + 0.16103 L-proline + Protein biosynthesis + 0.0079397 Putrescine + 0.0079397 Pyridoxal 5-phosphate + 0.0079397 Ubiquinone-8 + 0.0079397 Riboflavin + RNA transcription + 0.21675 L-serine + 0.0079397 Siroheme + 0.0079397 sulfate + 0.0079397 Spermidine + 0.0018061 Stearoyllipoteichoic acid (n=24), linked, unsubstituted + 0.0018061 Stearoyllipoteichoic acid (n=24), linked, N-acetyl-D-glucosamine + 0.0018061 Stearoyllipoteichoic acid (n=24), linked, D-alanine substituted + 0.0018061 Stearoyllipoteichoic acid (n=24), linked, glucose substituted + 0.0018061 minor teichoic acid (acetylgalactosamine glucose phosphate, n=30) + 0.001806 teichuronic acid (GlcA + GalNac, 45 repeating unit) + 0.0079397 5,6,7,8-Tetrahydrofolate + 0.0079397 Thiamine diphosphate + 0.18684 L-threonine + 0.054496 L-tryptophan + 0.11104 L-tyrosine + 0.0018061 Undecaprenyl diphosphate + 0.001806 UDP-D-glucuronate + 0.028225 UTP + 0.30772 L-valine + 0.0079397 Zinc => 0.0072242 Peptidoglycan polymer (n-1 subunits) + 41.257 ADP + 0.0079397 apoprotein + Produced biomass + 0.0079397 Cobinamide + 0.0079397 5,6-Dimethylbenzimidazole + 45.354 H2O + 41.2491 phosphate + 0.1849 Diphosphate  (cytosol)